One subsystem of AGORA2 Streptococcus pneumoniae AP200, a genome-scale metabolic model of Streptococcus pneumoniae AP200, version 2.01: 3 reactions and 1 gene.

1. Myo-Inositol 1-Phosphatase, EC 3.1.3.25
   H2O + 1D-myo-inositol 1-phosphate(2-) -> myo-inositol + phosphate  (cytosol)
   Genes: SPAP_RS07055
   Rhea 27673; KEGG R01185; MetaNetX MNXR101570

2. Myo-Inositol 3-Phosphatase, EC 3.1.3.25
   H2O + 1D-myo-inositol 3-phosphate(2-) -> myo-inositol + phosphate  (cytosol)
   Genes: SPAP_RS07055
   Rhea 30742; KEGG R01187; MetaNetX MNXR101574

3. Myo-Inositol 4-Phosphatase, EC 3.1.3.25
   H2O + 1D-myo-inositol 4-phosphate(2-) -> myo-inositol + phosphate  (cytosol)
   Genes: SPAP_RS07055
   Rhea 30738; KEGG R01186; MetaNetX MNXR101579

Subsystem: Inositol phosphate metabolism